One subsystem of 515619.6 (emmamglass/PATHGENN), a genome-scale metabolic model of Agathobacter rectalis ATCC 33656: 13 reactions and 32 genes.
The model file names no subsystems; reactions are grouped by the subsystem or pathway that their identifiers have in BiGG, VMH, KEGG or MetaCyc, so a group may be only a fragment of its pathway.
Gene identifiers with a prefix, such as ere:EUBREC_1044, appear to be sequence matches in KEGG and can belong to other species.

- D-Glucoside + H2O ⇌ D-Glucose + ROH in the cytosol. D-Glucoside glucohydrolase (EC 3.2.1.21), encoded by ere:EUBREC_1044 or noa:BKM31_32915 or ere:EUBREC_2879 or ere:EUBREC_2820 or now:GBF35_11770 or pms:KNP414_03467.
- CELB + H2O ⇌ 2 beta-D-Glucose in the cytosol. Cellobiose Glucohydrolase (EC 3.2.1.21), encoded by ere:EUBREC_1044 or noa:BKM31_32915 or ere:EUBREC_2879 or ere:EUBREC_2820 or now:GBF35_11770 or pms:KNP414_03467.
- Brachiose + H2O ⇌ beta-D-Glucose + ALPHA-D-GLUCOSE in the cytosol. Isomaltose 6-alpha-D-glucanohydrolase (EC 3.2.1.10), encoded by ere:EUBREC_0891 or cbe:Cbei_0735.
- Glucose-1-phosphate + beta-D-Glucose → beta-Cellobiose + Phosphate in the cytosol. Cellobiose:Phosphate Alpha-D-Glucosyltransferase (EC 2.4.1.20), encoded by ere:EUBREC_1072 or ere:EUBREC_2816.
- Maltose + H2O ⇌ 2 ALPHA-D-GLUCOSE in the cytosol. maltose glucohydrolase (EC 3.2.1.20), encoded by ere:EUBREC_0500 or ere:EUBREC_3678 or gwc:GWCH70_0704.
- H2O + Sucrose ⇌ FRUCTOSE + ALPHA-D-GLUCOSE in the cytosol. R06088 (EC 3.2.1.20, 3.2.1.26, 3.2.1.48), encoded by ere:EUBREC_0500 or ere:EUBREC_3678 or ere:EUBREC_0257 or ere:EUBREC_2592 or gwc:GWCH70_0704 or ere:EUBREC_0282.
- ATP + FRUCTOSE ⇌ ADP + H+ + 6-O-phosphonato-beta-D-fructofuranose in the cytosol. Hexokinase (EC 2.7.1.1, 2.7.1.4), encoded by ere:EUBREC_0258 or ere:EUBREC_1413.
- Phosphate + Sucrose ⇌ D-Fructose + Glucose-1-phosphate in the cytosol. Sucrose:Phosphate Alpha-D-Glucosyltransferase (EC 2.4.1.7), encoded by ere:EUBREC_0490.
- 6-Phosphosucrose + H2O ⇌ D-glucose-6-phosphate + D-Fructose in the cytosol. Beta-Fructofuranosidase (EC 3.2.1.26), encoded by ere:EUBREC_0257 or ere:EUBREC_0282.
- Glucose-1-phosphate + Amylose ⇌ Starch + Phosphate in the cytosol. 1,4-alpha-D-Glucan:orthophosphate alpha-D-glucosyltransferase (EC 2.4.1.1), encoded by ere:EUBREC_1054 or ere:EUBREC_0541 or era:ERE_28420 or ere:EUBREC_1843 or let:O77CONTIG1_04657 or rix:RO1_25150 or ere:EUBREC_2426.
- ATP + Glucose-1-phosphate → ADPglucose + PPi in the cytosol. Adenosine Diphosphate Glucose Pyrophosphorylase (EC 2.7.7.27), encoded by ere:EUBREC_2216 or ere:EUBREC_0452 or ere:EUBREC_2215 or ere:EUBREC_0451.
- beta-D-Glucose 1-phosphate ⇌ beta-D-Glucose 6-phosphate in the cytosol. beta-D-Glucose 1-phosphate 1,6-phosphomutase (EC 5.4.2.6), encoded by esu:EUS_01420.
- Maltose + Protein N-pros-phosphohistidine ⇌ maltose-6-phosphate + Protein histidine in the cytosol. Protein-N(pai)-phosphohistidine:sugar N(pai)-phosphotransferase (EC 2.7.1.69), encoded by caer:CSV91_06825.

Genes: ere:EUBREC_1044, noa:BKM31_32915, ere:EUBREC_2879, ere:EUBREC_2820, now:GBF35_11770, pms:KNP414_03467, ere:EUBREC_1054, ere:EUBREC_0541, era:ERE_28420, ere:EUBREC_1843, let:O77CONTIG1_04657, rix:RO1_25150, ere:EUBREC_2426, ere:EUBREC_0500, ere:EUBREC_3678, gwc:GWCH70_0704, ere:EUBREC_0257, ere:EUBREC_2592, ere:EUBREC_0282, ere:EUBREC_0490, esu:EUS_01420, ere:EUBREC_0891, cbe:Cbei_0735, caer:CSV91_06825, ere:EUBREC_2216, ere:EUBREC_0452, ere:EUBREC_2215, ere:EUBREC_0451, ere:EUBREC_1072, ere:EUBREC_2816, ere:EUBREC_0258, ere:EUBREC_1413

Subsystem: Starch and sucrose metabolism